One subsystem of Model Exported from COBRA Toolbox (MM-Laboratory/Levan_Hyaluron_Co-Production_GEM), a genome-scale metabolic model of an organism or community that the file does not name: 230 reactions.

- 0.000367 10_Formyltetrahydrofolate + 0.266902 L_Alanine + 0.00467 AMP + 0.193021 L_Arginine + 0.147987 L_Asparagine + 0.148014 L_Aspartate + 105.053 ATP + 0.003205 Calcium + 5e-06 cardiolipin B subtilis + 0.000251 CDP + 0.001042 CMP + 0.038902 CTP + 0.05699 L_Cysteine + 0.00011 diglucosyl 1 2 diacylglycerol + 0.022982 dATP + 0.01738 dCTP + 0.017398 dGTP + 0.022899 dTTP + 0.00345 Fe3 + 0.00018 GDP + 0.260335 L_Glutamine + 0.260378 L_Glutamate + 0.408288 Glycine + 0.000503 GMP + 0.003624 glycerol teichoic acid n45 unlinked unsubstituted + 0.002347 glycerol teichoic acid n45 unlinked D ala substituted + 0.001819 glycerol teichoic acid n45 unlinked glucose substituted + 0.062667 GTP + 105 H2O + 0.081739 L_Histidine + 0.269905 L_Isoleucine + 0.706312 K + 0.346445 L_Leucine + 7e-06 lipoteichoic acid n24 linked glucose substituted + 6e-06 lipoteichoic acid n24 linked N acetyl D glucosamine + 1.8e-05 lipoteichoic acid n24 linked D alanine substituted + 1.5e-05 lipoteichoic acid n24 linked unsubstituted + 0.323093 L_Lysine + 2.2e-05 lysylphophatidylglycerol + 8.6e-05 monoglucosyl 1 2 diacylglycerol + 0.113326 L_Methionine + 0.101714 Mg + 0.000266 Menaquinol_7 + 0.016164 NAD+ + 0.000934 NADP+ + 0.000216 Nicotinamide adenine dinucleotide phosphate reduced + 0.101817 Peptidoglycan subunit of Bacillus subtilis + 0.000176 phosphatidylglycerol B subtils + 0.175939 L_Phenylalanine + 0.000918 Diphosphate + 0.160642 L_Proline + 0.00056 phosphatidylethanolamine B subtilis + 0.216213 L_Serine + 6.6e-05 triglucosyl 1 2 diacylglycerol + 0.003112 minor teichoic acid acetylgalactosamine glucose phosphate n30 + 0.186317 L_Threonine + 0.054336 L_Tryptophan + 0.110824 L_Tyrosine + 0.041501 UTP + 0.306734 L_Valine => 104.997 ADP + 105 H + 104.986 Phosphate in the cytoplasm or Unknown. B subtilis biomass demand, no gene assigned.
Boundary reactions, extracellular, leaves the system: 2 Dehydro 3 deoxy D gluconate; 2 Hydroxymethyl phenol; D Glycerate 2 phosphate; 2_Phosphoglycolate; 3 aminobutanoic acid; 3 AMP; 3 CMP; Guanosine 3 phosphate; 3 Phospho D glycerate; 3 UMP; 4_Aminobutanoate; 5 Methylthio D ribose; 6 Phospho D gluconate; alpha L Arabinan; L_Cysteate; L_Arabinitol; Acetate; Acetoacetate; N Acetyl D glucosamine; N Acetyl D mannosamine; N_Acetylneuraminate; R Acetoin; Adenine; Adenosine; 2_Oxoglutarate; beta_Alanine; D_Alanine; ala_L_Thr_L; ala_L_asp_L; L_Alanine; Ala_Gln; ala_L_glu_L; L_alanylglycine; Ala_His; Ala_Leu; D Alanyl D alanine; Allantoin; AMP; Mature Bacillus subtilis amylase; Antimonite_Sb; D_Arabinose; L_Arabinose; Arbutin; L_Arginine; L Arginine phosphate; ARSENOBETAINE; Arsenate; arsenite; L_Asparagine; L_Aspartate; Bile_acid; R R 2 3 Butanediol; butanesulfonate; Cob II alamin; Cadmium; cellobiose; Cys_Gly; Chitobiose; Choline; Choline_sulfate; Chorismate; Citrate; L_Citrulline; CMP; Co2; L_Carnitine; chromate_CrO4; Cytosine; crotonobetaine; Cu2; D_Cysteine; L_Cysteine; L_Cystine; Cytidine; Deoxyadenosine; Deoxycytidine; Dextrin; Dihydroxyacetone; Diacetyl; Djenkolate; Deoxyribose; dTMP; Ectoine C6H12N2O2; Ethanolamine; ethanesulfonate; Ethanol; Fe2; Ferrichrome; Ferroxamine; Folate; Formate; D_Fructose; Fumarate; D Glucose 1 phosphate; D Glucose 6 phosphate; D_Galactose; D_Galactarate; Galactitol; D_Galacturonate; D Glucosamine 6 phosphate; D_Glucosamine; gamma_butyrobetaine; D_Glucose; D_Gluconate; D_Glucarate; D_Glucuronate; L_Glutamine; D_Glutamate; L_Glutamate; Glyoxylate; Gly asn L C6H11N3O4; Gly asp L C6H9N2O5; Glycine; Gly_Gln; Gly glu L C7H11N2O5; Gly_Met; Gly pro L C7H12N2O3; Glycine_betaine; sn Glycerol 3 phosphate; Glycerol; Glycolate; Glycogen C6H10O5; GMP; Guanosine; Oxidized_glutathione; Reduced_glutathione; Guanine; Hydrogen_peroxide; hexanesulfonate; Mercury charged 2; L_Histidine; Hydroquinone; Hypoxanthine; Isocitrate; L_Isoleucine; myo_Inositol; Inosine; Isethionate; L_Lactate; Lanthionine; Lactose; L_Leucine; Lipoate; L_Lysine; alpha Methyl D glucoside; D_Malate; L_Malate; Maltose; Maltotriose; D Mannose 1 phosphate.
Boundary reactions, extracellular, leaves the system: D Mannose 6 phosphate; D_Mannose; beta_Methylglucoside; Melibiose; Methanol; D_Methionine; met_L_ala_L; L_Methionine; L methionine R oxide; L Methionine S oxide; Mn2; D_Mannitol; Molybdate; MOPS; Methanesulfonate; Nicotinate; Ni2; Nitrite; Nitrate; L_Ornithine; Palatinose; Phosphoenolpyruvate; L_Phenylalanine; R Pantothenate; Propionate; Diphosphate; L_Proline; proline_betaine; D O Phosphoserine; O Phospho L serine; Puromycin; Pyruvate; Raffinose; D_Ribose; Riboflavin; L_Rhamnose; Salicin; D_Sorbitol; D_Serine; L_Serine; Spermidine; L_Sorbose; Starch; Mature Bacillus subtilis subtilisin; Succinate; Sulfoacetate; Taurine; Thioglycolate; L_Threonine; Thymine; Thymidine; Trimetaphosphate; Trehalose; L_Tryptophan; L_Tyrosine; UMP; Uracil; Urate; Urea; Uridine; L_Valine; Xanthine; Xanthosine; D_Xylose; Zinc; D Fructose 6 phosphate.
Boundary reactions, extracellular, both ways: Calcium; CO2; Fe3; H2O; H; K; Mg; Sodium; Ammonium; Phosphate; Sulfate; Sucrose.
Boundary reactions, extracellular, enters the system: O2.

Subsystem: Exchange